# Cardiolipin Biosynthesis CL(i-15:0/i-21:0/23:0/25:0) (PW558711)

Organism: Mus musculus
Category: Metabolic
Propagated by homology from PW510180

## Reactions among these elements
1. Dihydroxyacetone phosphate + NADH => Glycerol 3-phosphate + NAD; catalysed by Glycerol-3-phosphate dehydrogenase [NAD(+)], cytoplasmic (Gpd1)
2. Isopentadecanoyl-CoA + Glycerol 3-phosphate => Coenzyme A + LysoPA(i-15:0/0:0); catalysed by Glycerol-3-phosphate acyltransferase

## Proteins
Glycerol-3-phosphate dehydrogenase [NAD(+)], cytoplasmic (Gpd1, P13707); Glycerol-3-phosphate dehydrogenase [NAD(+)], cytoplasmic (Gpd1, Q5DTS5); 1-Acyl-sn-glycerol-3-phosphate acyltransferase epsilon (Agpat5, Q9D1E8); 1-acyl-sn-glycerol-3-phosphate acyltransferase epsilon (Agpat5, Q8CGN6); Phosphatidate cytidylyltransferase 2 (Cds2, Q99L43); Phosphatidate cytidylyltransferase 2 (Cds2, Q6NSU1); CDP-diacylglycerol--glycerol-3-phosphate 3-phosphatidyltransferase, mitochondrial (Pgs1, Q8BHF7); CDP-diacylglycerol--glycerol-3-phosphate 3-phosphatidyltransferase, mitochondrial (Pgs1, Q8R4R7); Phosphatidylglycerophosphatase and protein-tyrosine phosphatase 1 (Ptpmt1, Q66GT5); Phosphatidylglycerophosphatase and protein-tyrosine phosphatase 1 (Ptpmt1, Q9D622); Glycerol-3-phosphate acyltransferase; Cardiolipin synthase

## Genes in the diagram
Gpam, Crls1

## Metabolites
CDP-DG(i-15:0/i-21:0); Coenzyme A; Cytidine monophosphate; Cytidine triphosphate; Dihydroxyacetone phosphate; Glycerol 3-phosphate; Hydrogen Ion; Isoheneicosanoyl-CoA; Isopentadecanoyl-CoA; LysoPA(i-15:0/0:0); NAD; NADH; PG(16:0/16:0); Phosphate; Pyrophosphate; Water

## Summary
Cardiolipin (CL) is an important component of the inner mitochondrial membrane where it constitutes about 20% of the total lipid composition. It is essential for the optimal function of numerous enzymes that are involved in mitochondrial energy metabolism (Wikipedia). Cardiolipin biosynthesis occurs mainly in the mitochondria, but there also exists an alternative synthesis route for CDP-diacylglycerol that takes place in the endoplasmic reticulum. This second route may supplement this pathway. All membrane-localized enzymes are coloured dark green in the image. First, dihydroxyacetone phosphate (or glycerone phosphate) from glycolysis is used by the cytosolic enzyme glycerol-3-phosphate dehydrogenase [NAD(+)] to synthesize sn-glycerol 3-phosphate. Second, the mitochondrial outer membrane enzyme glycerol-3-phosphate acyltransferase esterifies an acyl-group to the sn-1 position of sn-glycerol 3-phosphate to form 1-acyl-sn-glycerol 3-phosphate (lysophosphatidic acid or LPA). Third, the enzyme 1-acyl-sn-glycerol-3-phosphate acyltransferase converts LPA into phosphatidic acid (PA or 1,2-diacyl-sn-glycerol 3-phosphate) by esterifying an acyl-group to the sn-2 position of the glycerol backbone. PA is then transferred to the inner mitochondrial membrane to continue cardiolipin synthesis. Fourth, magnesium-dependent phosphatidate cytidylyltransferase catalyzes the conversion of PA into CDP-diacylglycerol. Fifth, CDP-diacylglycerol--glycerol-3-phosphate 3-phosphatidyltransferase synthesizes phosphatidylglycerophosphate (PGP). Sixth, phosphatidylglycerophosphatase and protein-tyrosine phosphatase dephosphorylates PGP to form phosphatidylglycerol (PG). Last, cardiolipin synthase catalyzes the synthesis of cardiolipin by transferring a phosphatidyl group from a second CDP-diacylglycerol to PG. It requires a divalent metal cation cofactor.